One subsystem of Path2Models BMID000000140644, a genome-scale metabolic model of Alcanivorax borkumensis (strain SK2 / ATCC 700651 / DSM 11573): 14 reactions and 27 genes.
The model assigns no subsystems; reactions are grouped by the KEGG pathway of their KEGG reaction, so a group may be only a fragment of its pathway. Arrows are two-way because the pipeline did not curate directions.

reaction | equation | compartment | EC | gene rule | PMID
(S)-3-Hydroxybutanoyl-CoA hydro-lyase | H2O + crotonoyl-CoA(4-) ⇌ (S)-3-hydroxybutanoyl-CoA(4-) | intracellular | 4.2.1.-, 4.2.1.116, 4.2.1.17, 4.2.1.55 | ABO_0148 or ABO_1566 or ABO_1652 or MetaCyc_GHRI_1692_MONOMER | -
(S)-3-Hydroxybutanoyl-CoA:NAD+ oxidoreductase | H(+) + NADH(2-) + acetoacetyl-CoA(4-) ⇌ (S)-3-hydroxybutanoyl-CoA(4-) + NAD(+) | intracellular | 1.1.1.157, 1.1.1.211, 1.1.1.35 | ABO_1566 or ABO_1652 | -
4-Trimethylammoniobutanal:NAD+ 1-oxidoreductase | H2O + NAD(+) + 4-trimethylammoniobutanal ⇌ 2 H(+) + NADH(2-) + 4-(trimethylammonio)butanoate | intracellular | 1.2.1.3, 1.2.1.47 | ABO_0962 or ABO_2709 | -
Butanoyl-CoA:(acceptor) 2,3-oxidoreductase | H(+) + NADH(2-) + crotonoyl-CoA(4-) ⇌ butanoyl-CoA + NAD(+) | intracellular | 1.3.1.44, 1.3.8.1, 1.3.99.2 | ABO_0833 or ABO_1918 or ABO_0571 or ABO_0957 or ABO_1121 or ABO_1264 or ABO_1702 or ABO_1772 or ABO_2453 or ABO_2533 or ABO_2662 | -
L-erythro-3,5-diaminohexanoate:NAD+ oxidoreductase (deaminating) | H(+) + NADH(2-) + NH4(+) + (5S)-5-amino-3-oxohexanoic acid zwitterion ⇌ (3S,5S)-3,5-diammoniohexanoate + H2O + NAD(+) | intracellular | 1.4.1.11, 1.4.1.- | - | -
(3S)-3,6-Diaminohexanoate 5,6-aminomutase | (3S)-3,6-diammoniohexanoate ⇌ (3S,5S)-3,5-diammoniohexanoate | intracellular | 5.4.3.3 | - | -
Acetyl-CoA:acetyl-CoA C-acetyltransferase | CoA + acetoacetyl-CoA(4-) ⇌ 2 acetyl-CoA(4-) | intracellular | 2.3.1.16, 2.3.1.9 | ABO_0648 or ABO_0983 or ABO_1567 or ABO_1712 | -
Acetyl-CoA:N6-hydroxy-L-lysine 6-acetyltransferase | CoA + N(6)-acetyl-N(6)-hydroxy-L-lysine zwitterion ⇌ acetyl-CoA(4-) + N(6)-hydroxy-L-lysine zwitterion | intracellular | 2.3.1.102 | ABO_2090 | -
D-Lysine:2-oxocarboxylate aminotransferase | a 2-oxocarboxylate + D-lysinium(1+) ⇌ a D-amino acid + 6-amino-2-oxohexanoic acid zwitterion | intracellular | 2.6.1.21 | ABO_1960 | -
2-Oxoadipate:lipoamde 2-oxidoreductase(decarboxylating and acceptor-succinylating) | 2 H(+) + 2-oxoadipate(2-) + Enzyme N6-(lipoyl)lysine ⇌ CO(2) + [Dihydrolipoyllysine-residue succinyltransferase] S-glutaryldihydrolipoyllysine | intracellular | 1.2.4.2 | ABO_1496 | -
Glutaryl-CoA:dihydrolipoamide S-succinyltransferase | dihydrolipoylprotein + glutaryl-CoA(5-) ⇌ CoA + [Dihydrolipoyllysine-residue succinyltransferase] S-glutaryldihydrolipoyllysine | intracellular | 2.3.1.61 | ABO_1495 | -
Glutaryl-CoA:(acceptor) 2,3-oxidoreductase (decarboxylating) | CO(2) + crotonoyl-CoA(4-) + a reduced electron-transfer flavoprotein ⇌ Electron-transferring flavoprotein + glutaryl-CoA(5-) | intracellular | 1.3.8.6, 1.3.99.7 | ABO_0984 | -
L-Lysine 2,3-aminomutase | L-lysinium(1+) ⇌ (3S)-3,6-diammoniohexanoate | intracellular | 5.4.3.2 | MetaCyc_GHRI_1859_MONOMER | -
L-3-Aminobutyryl-CoA ammonia-lyase | NH4(+) + crotonoyl-CoA(4-) ⇌ L-3-aminobutanoyl-CoA(3-) | intracellular | 4.3.1.14 | - | -

Subsystem: Lysine degradation